A KEGG organism pathway
Organism: Mesorhizobium sp. AaZ16 (Prokaryotes > Bacteria > Alphaproteobacteria > Mesorhizobium)
Derived from the reference map by orthology, which does not show that the pathway is active here.

Genes:
- ACG873_09115: 5-formyltetrahydrofolate cyclo-ligase [K01934; EC 6.3.3.2]
- ACG873_22560: 5-formyltetrahydrofolate cyclo-ligase [K01934; EC 6.3.3.2]
- ACG873_15435: dihydrofolate reductase [K00287; EC 1.5.1.3]
- glyA (ACG873_08500): (GenBank) serine hydroxymethyltransferase [K00600; EC 2.1.2.1]
- glyA (ACG873_32430): (GenBank) serine hydroxymethyltransferase [K00600; EC 2.1.2.1]
- ACG873_15440: thymidylate synthase [K00560; EC 2.1.1.45]
- bmt (ACG873_14310): (GenBank) betaine--homocysteine S-methyltransferase [K00548; EC 2.1.1.13]
- ACG873_14395: methyltetrahydrofolate cobalamin methyltransferase [K00548; EC 2.1.1.13]

This pathway is Folate transport and metabolism - Mesorhizobium sp. AaZ16.
KEGG pathway meaa04981
Class: Organismal Systems > Digestive system
